# Tyrosine metabolism - Neorhizobium galegae bv. orientalis HAMBI 540
KEGG pathway ngg00350
Organism: Neorhizobium galegae bv. orientalis HAMBI 540 (Prokaryotes > Bacteria > Alphaproteobacteria > Neorhizobium)
Derived from the reference map by orthology, which does not show that the pathway is active here.
Class: Metabolism > Amino acid metabolism

Tyrosine degradation, tyrosine => homogentisate (module M00044, partly present)
1. L-Tyrosine <=> 3-(4-Hydroxyphenyl)pyruvate. L-Tyrosine + 2-Oxoglutarate <=> 3-(4-Hydroxyphenyl)pyruvate + L-Glutamate (R00734, EC 2.6.1.1, 2.6.1.9). Catalysed by aspartate aminotransferase: RG540_CH24910, RG540_PA02440, RG540_CH26650, RG540_CH34140; histidinol-phosphate aminotransferase: RG540_CH36040, RG540_CH09450, RG540_CH38100, RG540_PA07200.
2. 3-(4-Hydroxyphenyl)pyruvate => Homogentisate. 3-(4-Hydroxyphenyl)pyruvate + Oxygen <=> Homogentisate + CO2 (R02521, EC 1.13.11.27). Catalysed by 4-hydroxyphenylpyruvate dioxygenase: RG540_CH23080.
3. Homogentisate => 4-Maleylacetoacetate. Homogentisate + Oxygen <=> 4-Maleylacetoacetate (R02519, EC 1.13.11.5). Catalysed by homogentisate 1,2-dioxygenase: RG540_CH23050.
4. 4-Maleylacetoacetate <=> 4-Fumarylacetoacetate (R03181, EC 5.2.1.2). Catalysed by maleylacetoacetate isomerase: RG540_CH23030.
5. 4-Fumarylacetoacetate => Acetoacetate + Fumarate. Acetoacetate + Fumarate <=> 4-Fumarylacetoacetate + H2O (R01364, EC 3.7.1.2). Catalysed by fumarylacetoacetate (FAA) hydrolase: RG540_CH23040.

Further reactions
Tyramine => 4-Hydroxyphenylacetaldehyde. Tyramine + H2O + Oxygen <=> 4-Hydroxyphenylacetaldehyde + Ammonia + Hydrogen peroxide (R02382, EC 1.4.3.4). Catalysed by monoamine oxidase: RG540_PA03170.
2,5-Dihydroxybenzoate => Maleylpyruvate. 2,5-Dihydroxybenzoate + Oxygen <=> Maleylpyruvate (R02656, EC 1.13.11.4). Catalysed by gentisate 1,2-dioxygenase: RG540_PA02070.
3-Fumarylpyruvate => Pyruvate + Fumarate. 3-Fumarylpyruvate + H2O <=> Fumarate + Pyruvate (R01085, EC 3.7.1.20). Catalysed by fumarylpyruvate hydrolase: RG540_CH19970.
2,4-Dihydroxyhept-2-enedioate => Succinate semialdehyde. Succinate semialdehyde + Pyruvate <=> 2,4-Dihydroxyhept-2-enedioate (R01647, EC 4.1.2.52). Catalysed by 4-hydroxy-2-oxoheptanedioate aldolase: RG540_CH09490.
Succinate semialdehyde => Succinate. Succinate semialdehyde + NAD+ + H2O <=> Succinate + NADH + H+ (R00713, EC 1.2.1.16). Catalysed by succinate-semialdehyde dehydrogenase / glutarate-semialdehyde dehydrogenase: RG540_PA00860, RG540_PA08410, RG540_PA01890, RG540_CH32830.
Succinate semialdehyde => Succinate. Succinate semialdehyde + NADP+ + H2O <=> Succinate + NADPH + H+ (R00714, EC 1.2.1.16, 1.2.1.79). Catalysed by succinate-semialdehyde dehydrogenase / glutarate-semialdehyde dehydrogenase: RG540_PA00860, RG540_PA08410, RG540_PA01890, RG540_CH32830.
Dopamine => 3,4-Dihydroxyphenylacetaldehyde. Dopamine + H2O + Oxygen <=> 3,4-Dihydroxyphenylacetaldehyde + Ammonia + Hydrogen peroxide (R04300, EC 1.4.3.4). Catalysed by monoamine oxidase: RG540_PA03170.
3-Methoxytyramine => 3-Methoxy-4-hydroxyphenylacetaldehyde. 3-Methoxytyramine + H2O + Oxygen <=> 3-Methoxy-4-hydroxyphenylacetaldehyde + Hydrogen peroxide + Ammonia (R04890, EC 1.4.3.4). Catalysed by monoamine oxidase: RG540_PA03170.
L-Noradrenaline => 3,4-Dihydroxymandelaldehyde. L-Noradrenaline + H2O + Oxygen <=> 3,4-Dihydroxymandelaldehyde + Ammonia + Hydrogen peroxide (R02532, EC 1.4.3.4). Catalysed by monoamine oxidase: RG540_PA03170.
L-Normetanephrine => 3-Methoxy-4-hydroxyphenylglycolaldehyde. L-Normetanephrine + H2O + Oxygen <=> 3-Methoxy-4-hydroxyphenylglycolaldehyde + Ammonia + Hydrogen peroxide (R04893, EC 1.4.3.4). Catalysed by monoamine oxidase: RG540_PA03170.
L-Adrenaline => 3,4-Dihydroxymandelaldehyde. L-Adrenaline + H2O + Oxygen <=> 3,4-Dihydroxymandelaldehyde + Methylamine + Hydrogen peroxide (R02919, EC 1.4.3.4). Catalysed by monoamine oxidase: RG540_PA03170.
L-Metanephrine => 3-Methoxy-4-hydroxyphenylglycolaldehyde. L-Metanephrine + H2O + Oxygen <=> 3-Methoxy-4-hydroxyphenylglycolaldehyde + Hydrogen peroxide + Methylamine (R04894, EC 1.4.3.4). Catalysed by monoamine oxidase: RG540_PA03170.
3,4-Dihydroxyphenylethyleneglycol <=> 3,4-Dihydroxymandelaldehyde. 3,4-Dihydroxyphenylethyleneglycol + NAD+ <=> 3,4-Dihydroxymandelaldehyde + NADH + H+ (R04880, EC 1.1.1.1). Catalysed by alcohol dehydrogenase: RG540_CH24490; S-(hydroxymethyl)glutathione dehydrogenase / alcohol dehydrogenase: RG540_CH18970; alcohol dehydrogenase, propanol-preferring: RG540_CH02840, RG540_PA02040.
